Phosphatidylcholine Biosynthesis PC(20:4(5Z,8Z,11Z,14Z)/20:3(5Z,8Z,11Z)) (SMP0014723, PW015594)

Organism: Homo sapiens
Category: Metabolite Pathway / Metabolic

Reactions
1. PS(20:4(5Z,8Z,11Z,14Z)/20:3(5Z,8Z,11Z)) => PE(20:4(5Z,8Z,11Z,14Z)/20:3(5Z,8Z,11Z)) + Carbon dioxide; catalyst: Phosphatidylserine decarboxylase proenzyme (PISD)
2. PE(20:4(5Z,8Z,11Z,14Z)/20:3(5Z,8Z,11Z)) + S-Adenosylmethionine => S-Adenosylhomocysteine + PE-NMe(20:4(5Z,8Z,11Z,14Z)/20:3(5Z,8Z,11Z)); catalyst: Phosphatidylethanolamine N-methyltransferase (PEMT)
3. PE-NMe(20:4(5Z,8Z,11Z,14Z)/20:3(5Z,8Z,11Z)) + S-Adenosylmethionine => S-Adenosylhomocysteine + PE-NMe2(20:4(5Z,8Z,11Z,14Z)/20:3(5Z,8Z,11Z)); catalyst: Phosphatidylethanolamine N-methyltransferase (PEMT); EC 2.1.1.71
4. PE-NMe2(20:4(5Z,8Z,11Z,14Z)/20:3(5Z,8Z,11Z)) + S-Adenosylmethionine => S-Adenosylhomocysteine + PC(20:4(5Z,8Z,11Z,14Z)/20:3(5Z,8Z,11Z)); catalyst: Phosphatidylethanolamine N-methyltransferase (PEMT); EC 2.1.1.71
5. Ethanolamine + Adenosine triphosphate => Adenosine diphosphate + Hydrogen Ion + O-Phosphoethanolamine; catalyst: Choline kinase alpha (CHKA); EC 2.7.1.82
6. Cytidine triphosphate + O-Phosphoethanolamine => CDP-Ethanolamine + Pyrophosphate; catalyst: Ethanolamine-phosphate cytidylyltransferase (PCYT2); EC 2.7.7.14
7. CDP-Ethanolamine + DG(20:4(5Z,8Z,11Z,14Z)/20:3(5Z,8Z,11Z)/0:0) => Cytidine monophosphate + PE(20:4(5Z,8Z,11Z,14Z)/20:3(5Z,8Z,11Z)); catalyst: Choline/ethanolaminephosphotransferase 1 (CEPT1)
8. Choline + Adenosine triphosphate => Adenosine diphosphate + Phosphorylcholine; catalyst: Choline kinase alpha (CHKA)
9. Cytidine triphosphate + Phosphorylcholine => CDP-Choline + Pyrophosphate; catalyst: Choline-phosphate cytidylyltransferase A (PCYT1A); EC 2.7.7.15
10. CDP-Choline + DG(20:4(5Z,8Z,11Z,14Z)/20:3(5Z,8Z,11Z)/0:0) => Cytidine monophosphate + PC(20:4(5Z,8Z,11Z,14Z)/20:3(5Z,8Z,11Z)) + Hydrogen Ion; catalyst: Choline/ethanolaminephosphotransferase 1 (CEPT1)

Proteins
Phosphatidylethanolamine N-methyltransferase (PEMT, Q9UBM1); Phosphatidylserine decarboxylase proenzyme (PISD, Q9UG56); Ethanolamine-phosphate cytidylyltransferase (PCYT2, Q99447); Choline/ethanolaminephosphotransferase 1 (CEPT1, Q9Y6K0); Choline kinase alpha (CHKA, P35790); Choline-phosphate cytidylyltransferase A (PCYT1A, P49585)

Metabolites
Adenosine diphosphate; Adenosine triphosphate; CDP-Choline; CDP-Ethanolamine; Carbon dioxide; Choline; Cytidine monophosphate; Cytidine triphosphate; DG(20:4(5Z,8Z,11Z,14Z)/20:3(5Z,8Z,11Z)/0:0); Ethanolamine; Hydrogen Ion; O-Phosphoethanolamine; PC(20:4(5Z,8Z,11Z,14Z)/20:3(5Z,8Z,11Z)); PE(20:4(5Z,8Z,11Z,14Z)/20:3(5Z,8Z,11Z)); PE-NMe(20:4(5Z,8Z,11Z,14Z)/20:3(5Z,8Z,11Z)); PE-NMe2(20:4(5Z,8Z,11Z,14Z)/20:3(5Z,8Z,11Z)); PS(20:4(5Z,8Z,11Z,14Z)/20:3(5Z,8Z,11Z)); Phosphorylcholine; Pyrophosphate; S-Adenosylhomocysteine; S-Adenosylmethionine

Description
Phosphatidylcholines (PC) are a class of phospholipids that incorporate a phosphocholine headgroup into a diacylglycerol backbone. They are the most abundant phospholipid in eukaryotic cell membranes and has both structural and signalling roles. In eukaryotes, there exist two phosphatidylcholine biosynthesis pathways: the Kennedy pathway and the methylation pathway. The Kennedy pathway begins with the direct phosphorylation of free choline into phosphocholine followed by conversion into CDP-choline and subsequently phosphatidylcholine. It is the major synthesis route in animals. The methylation pathway involves the 3 successive methylations of phosphatidylethanolamine to form phosphatidylcholine. The first reaction of the Kennedy pathway involves the cytosol-localized enzyme choline/ethanolamine kinase catalyzing the conversion of choline into phosphocholine. Second, choline-phosphate cytidylyltransferase, localized to the endoplasmic reticulum membrane, catalyzes the conversion of phosphocholine to CDP-choline. Last, choline/ethanolaminephosphotransferase catalyzes phosphatidylcholine biosynthesis from CDP-choline. It requires either magnesium or manganese ions as cofactors. A parallel Kennedy pathway forms phosphatidylethanolamine from ethanolamine - the only difference being a different enzyme, ethanolamine-phosphate cytidylyltransferase, catalyzing the second step. Phosphatidylethanolamine is also synthesized from phosphatidylserine in the mitochondrial membrane by phosphatidylserine decarboxylase. Phosphatidylethanolamine funnels into the methylation pathway in which phosphatidylethanolamine N-methyltransferase (PEMT) then catalyzes three sequential N-methylation steps to convert phosphatidylethanolamine to phosphatidylcholine. PEMT uses S-adenosyl-L-methionine as a methyl donor.

References
PMID 19915674, PMID 22791820, PMID 10893425, PMID 24387990, PMID 24387991, PMID 7918629, PMID 9083101, PMID 14702039